One subsystem of AGORA2 Staphylococcus aureus LVP5, a genome-scale metabolic model of Staphylococcus aureus LVP5, version 2.01: 6 reactions and 4 genes.

1. (5-Glutamyl)-peptide:amino-acid 5-glutamyltransferase, EC 2.3.2.2
   L-3-Cyanoalanine + L-glutamate + H+ <=> gamma-Glutamyl-beta-cyanoalanine + H2O  (cytosol)
   Genes: G350_RS0111010

2. (5-Glutamyl)-peptide:amino-acid 5-glutamyltransferase, EC 2.3.2.2
   L-3-Cyanoalanine + L-glutamate + 2 H+ => gamma-Glutamyl-3-aminopropiononitrile + CO2 + H2O  (cytosol)
   Genes: G350_RS0111010

3. Alanyl Aminopeptidase (Cys-Gly), EC 3.4.11.1, 3.4.11.2, 3.4.11.23, 3.4.13.-, 3.4.13.18
   L-cysteinylglycine + H2O => L-cysteine + Glycine  (cytosol)
   Genes: G350_RS0113910 or G350_RS0108945 or G350_RS0102120

4. Gamma-Glutamylcysteine Synthetase, EC 6.3.2.2
   ATP + L-cysteine + L-glutamate => ADP + gamma-L-Glutamyl-L-cysteine + H+ + phosphate  (cytosol)

5. Glutathione Synthetase, EC 6.3.2.3
   ATP + gamma-L-Glutamyl-L-cysteine + Glycine => ADP + Reduced glutathione + H+ + phosphate  (cytosol)

6. Gamma-glutamyltransferase, EC 2.3.2.2
   L-cysteinylglycine + L-glutamate => Reduced glutathione + H2O  (cytosol)
   Genes: G350_RS0111010

Subsystem: Glutathione metabolism